lipid remodeling, cold stress in an organism or community that the file does not name (part 2 of 2)
Subsystem of Model Exported from COBRA Toolbox (emilpaulitz/PCM), a genome-scale metabolic model of an organism or community that the file does not name. It holds 154 reactions and 2 genes.

80. phytyl ester synthase, EC 2.3.1.-
   [FA0705] CoA 16:2(7Z,10Z) [(7Z,10Z)-Hexadecadienoyl-CoA] [chloroplastMembrane] + [GL0201] DG(16:1(7Z)_16:2(7Z,10Z)) [chloroplastMembrane] => Coenzyme A [chloroplast] + [GL0301] TG(16:1(7Z)_16:2(7Z,10Z)_16:2(7Z,10Z)) [plastoglobuli]
   Genes: ATJea_1G51100 or ATJea_3G35840

81. phytyl ester synthase, EC 2.3.1.-
   [FA0705] CoA 16:2(7Z,10Z) [(7Z,10Z)-Hexadecadienoyl-CoA] [chloroplastMembrane] + [GL0201] DG(16:2(7Z,10Z)/16:2(7Z,10Z)) [chloroplastMembrane] => Coenzyme A [chloroplast] + [GL0301] TG(16:2(7Z,10Z)/16:2(7Z,10Z)/16:2(7Z,10Z)) [plastoglobuli]
   Genes: ATJea_1G51100 or ATJea_3G35840

82. phytyl ester synthase, EC 2.3.1.-
   [FA0705] CoA 16:2(7Z,10Z) [(7Z,10Z)-Hexadecadienoyl-CoA] [chloroplastMembrane] + [GL0201] DG(16:2(7Z,10Z)/16:3(7Z,10Z,13Z)) [chloroplastMembrane] => Coenzyme A [chloroplast] + [GL0301] TG(16:2(7Z,10Z)_16:2(7Z,10Z)_16:3(7Z,10Z,13Z)) [plastoglobuli]
   Genes: ATJea_1G51100 or ATJea_3G35840

83. phytyl ester synthase, EC 2.3.1.-
   [FA0705] CoA 16:2(7Z,10Z) [(7Z,10Z)-Hexadecadienoyl-CoA] [chloroplastMembrane] + [GL0201] DG(18:1(9Z)/16:0), prokaryotic [chloroplastMembrane] => Coenzyme A [chloroplast] + [GL0301] TG(16:0_16:2(7Z,10Z)_18:1(9Z)) [plastoglobuli]
   Genes: ATJea_1G51100 or ATJea_3G35840

84. phytyl ester synthase, EC 2.3.1.-
   [FA0705] CoA 16:2(7Z,10Z) [(7Z,10Z)-Hexadecadienoyl-CoA] [chloroplastMembrane] + [GL0201] DG(18:1(9Z)/16:1(7Z)), prokaryotic [chloroplastMembrane] => Coenzyme A [chloroplast] + [GL0301] TG(16:1(7Z)_16:2(7Z,10Z)_18:1(9Z)) [plastoglobuli]
   Genes: ATJea_1G51100 or ATJea_3G35840

85. phytyl ester synthase, EC 2.3.1.-
   [FA0705] CoA 16:2(7Z,10Z) [(7Z,10Z)-Hexadecadienoyl-CoA] [chloroplastMembrane] + [GL0201] DG(16:0/18:3(9Z,12Z,15Z)), eukaryotic [chloroplastMembrane] => Coenzyme A [chloroplast] + [GL0301] TG(16:0_16:2(7Z,10Z)_18:3(9Z,12Z,15Z)) [plastoglobuli]
   Genes: ATJea_1G51100 or ATJea_3G35840

86. phytyl ester synthase, EC 2.3.1.-
   [FA0705] CoA 16:2(7Z,10Z) [(7Z,10Z)-Hexadecadienoyl-CoA] [chloroplastMembrane] + [GL0201] DG(18:1(9Z)/16:2(7Z,10Z)), prokaryotic [chloroplastMembrane] => Coenzyme A [chloroplast] + [GL0301] TG(16:2(7Z,10Z)_16:2(7Z,10Z)_18:1(9Z)) [plastoglobuli]
   Genes: ATJea_1G51100 or ATJea_3G35840

87. phytyl ester synthase, EC 2.3.1.-
   [FA0705] CoA 16:2(7Z,10Z) [(7Z,10Z)-Hexadecadienoyl-CoA] [chloroplastMembrane] + [GL0201] DG(18:2(9Z,12Z)/16:1(7Z)), prokaryotic [chloroplastMembrane] => Coenzyme A [chloroplast] + [GL0301] TG(16:1(7Z)_16:2(7Z,10Z)_18:2(9Z,12Z)) [plastoglobuli]
   Genes: ATJea_1G51100 or ATJea_3G35840

88. phytyl ester synthase, EC 2.3.1.-
   [FA0706] 16:0-acp [Hexadecanoyl-[acyl-carrier-protein]] [chloroplast] + [GL0201] DG(16:2(7Z,10Z)/16:2(7Z,10Z)) [chloroplastMembrane] => holo-[acyl-carrier-protein] [chloroplast] + [GL0301] TG(16:2(7Z,10Z)/16:2(7Z,10Z)/16:0) [plastoglobuli]
   Genes: ATJea_1G51100 or ATJea_3G35840

89. phytyl ester synthase, EC 2.3.1.-
   [FA0705] CoA 16:2(7Z,10Z) [(7Z,10Z)-Hexadecadienoyl-CoA] [chloroplastMembrane] + [GL0201] DG(18:2(9Z,12Z)/16:2(7Z,10Z)), prokaryotic [chloroplastMembrane] => Coenzyme A [chloroplast] + [GL0301] TG(16:2(7Z,10Z)_16:2(7Z,10Z)_18:2(9Z,12Z)) [plastoglobuli]
   Genes: ATJea_1G51100 or ATJea_3G35840

90. phytyl ester synthase, EC 2.3.1.-
   [FA0705] CoA 16:2(7Z,10Z) [(7Z,10Z)-Hexadecadienoyl-CoA] [chloroplastMembrane] + [GL0201] DG(18:2(9Z,12Z)/16:3(7Z,10Z,13Z)), prokaryotic [chloroplastMembrane] => Coenzyme A [chloroplast] + [GL0301] TG(16:2(7Z,10Z)_16:3(7Z,10Z,13Z)_18:2(9Z,12Z)) [plastoglobuli]
   Genes: ATJea_1G51100 or ATJea_3G35840

91. phytyl ester synthase, EC 2.3.1.-
   [FA0705] CoA 16:2(7Z,10Z) [(7Z,10Z)-Hexadecadienoyl-CoA] [chloroplastMembrane] + [GL0201] DG(18:3(9Z,12Z,15Z)/16:2(7Z,10Z)), prokaryotic [chloroplastMembrane] => Coenzyme A [chloroplast] + [GL0301] TG(16:2(7Z,10Z)_16:2(7Z,10Z)_18:3(9Z,12Z,15Z)) [plastoglobuli]
   Genes: ATJea_1G51100 or ATJea_3G35840

92. phytyl ester synthase, EC 2.3.1.-
   [FA0705] CoA 16:2(7Z,10Z) [(7Z,10Z)-Hexadecadienoyl-CoA] [chloroplastMembrane] + [GL0201] DG(18:3(9Z,12Z,15Z)/16:3(7Z,10Z,13Z)), prokaryotic [chloroplastMembrane] => Coenzyme A [chloroplast] + [GL0301] TG(16:2(7Z,10Z)_16:3(7Z,10Z,13Z)_18:3(9Z,12Z,15Z)) [plastoglobuli]
   Genes: ATJea_1G51100 or ATJea_3G35840

93. phytyl ester synthase, EC 2.3.1.-
   [FA0705] CoA 16:2(7Z,10Z) [(7Z,10Z)-Hexadecadienoyl-CoA] [chloroplastMembrane] + [GL0201] DG(18:1(9Z)_18:2(9Z,12Z)) [chloroplastMembrane] => Coenzyme A [chloroplast] + [GL0301] TG(16:2(7Z,10Z)_18:1(9Z)_18:2(9Z,12Z)) [plastoglobuli]
   Genes: ATJea_1G51100 or ATJea_3G35840

94. phytyl ester synthase, EC 2.3.1.-
   [FA0705] CoA 16:2(7Z,10Z) [(7Z,10Z)-Hexadecadienoyl-CoA] [chloroplastMembrane] + [GL0201] DG(18:2(9Z,12Z)/18:2(9Z,12Z)) [chloroplastMembrane] => Coenzyme A [chloroplast] + [GL0301] TG(16:2(7Z,10Z)_18:2(9Z,12Z)_18:2(9Z,12Z)) [plastoglobuli]
   Genes: ATJea_1G51100 or ATJea_3G35840

95. phytyl ester synthase, EC 2.3.1.-
   [FA0705] CoA 16:3(7Z,10Z,13Z) [(7Z,10Z,13Z)-Hexadecatrienoyl-CoA] [chloroplastMembrane] + [GL0201] DG(16:0/16:0) [chloroplastMembrane] => Coenzyme A [chloroplast] + [GL0301] TG(16:0/16:0/16:3(7Z,10Z,13Z)) [plastoglobuli]
   Genes: ATJea_1G51100 or ATJea_3G35840

96. phytyl ester synthase, EC 2.3.1.-
   [FA0705] CoA 16:3(7Z,10Z,13Z) [(7Z,10Z,13Z)-Hexadecatrienoyl-CoA] [chloroplastMembrane] + [GL0201] DG(16:1(7Z)_16:0) [chloroplastMembrane] => Coenzyme A [chloroplast] + [GL0301] TG(16:1(7Z)/16:0/16:3(7Z,10Z,13Z)) [plastoglobuli]
   Genes: ATJea_1G51100 or ATJea_3G35840

97. phytyl ester synthase, EC 2.3.1.-
   [FA0706] 16:0-acp [Hexadecanoyl-[acyl-carrier-protein]] [chloroplast] + [GL0201] DG(16:2(7Z,10Z)/16:3(7Z,10Z,13Z)) [chloroplastMembrane] => holo-[acyl-carrier-protein] [chloroplast] + [GL0301] TG(16:2(7Z,10Z)/16:3(7Z,10Z,13Z)/16:0) [plastoglobuli]
   Genes: ATJea_1G51100 or ATJea_3G35840

98. phytyl ester synthase, EC 2.3.1.-
   [FA0705] CoA 16:3(7Z,10Z,13Z) [(7Z,10Z,13Z)-Hexadecatrienoyl-CoA] [chloroplastMembrane] + [GL0201] DG(16:1(7Z)/16:1(7Z)) [chloroplastMembrane] => Coenzyme A [chloroplast] + [GL0301] TG(16:1(7Z)/16:1(7Z)/16:3(7Z,10Z,13Z)) [plastoglobuli]
   Genes: ATJea_1G51100 or ATJea_3G35840

99. phytyl ester synthase, EC 2.3.1.-
   [FA0705] CoA 16:3(7Z,10Z,13Z) [(7Z,10Z,13Z)-Hexadecatrienoyl-CoA] [chloroplastMembrane] + [GL0201] DG(16:1(7Z)_16:2(7Z,10Z)) [chloroplastMembrane] => Coenzyme A [chloroplast] + [GL0301] TG(16:1(7Z)_16:2(7Z,10Z)_16:3(7Z,10Z,13Z)) [plastoglobuli]
   Genes: ATJea_1G51100 or ATJea_3G35840

100. phytyl ester synthase, EC 2.3.1.-
   [FA0705] CoA 16:3(7Z,10Z,13Z) [(7Z,10Z,13Z)-Hexadecatrienoyl-CoA] [chloroplastMembrane] + [GL0201] DG(16:2(7Z,10Z)/16:2(7Z,10Z)) [chloroplastMembrane] => Coenzyme A [chloroplast] + [GL0301] TG(16:2(7Z,10Z)_16:2(7Z,10Z)_16:3(7Z,10Z,13Z)) [plastoglobuli]
   Genes: ATJea_1G51100 or ATJea_3G35840

101. phytyl ester synthase, EC 2.3.1.-
   [FA0705] CoA 16:3(7Z,10Z,13Z) [(7Z,10Z,13Z)-Hexadecatrienoyl-CoA] [chloroplastMembrane] + [GL0201] DG(16:2(7Z,10Z)/16:3(7Z,10Z,13Z)) [chloroplastMembrane] => Coenzyme A [chloroplast] + [GL0301] TG(16:2(7Z,10Z)/16:3(7Z,10Z,13Z)/16:3(7Z,10Z,13Z)) [plastoglobuli]
   Genes: ATJea_1G51100 or ATJea_3G35840

102. phytyl ester synthase, EC 2.3.1.-
   [FA0705] CoA 16:3(7Z,10Z,13Z) [(7Z,10Z,13Z)-Hexadecatrienoyl-CoA] [chloroplastMembrane] + [GL0201] DG(18:1(9Z)/16:0), prokaryotic [chloroplastMembrane] => Coenzyme A [chloroplast] + [GL0301] TG(18:1(9Z)/16:0/16:3(7Z,10Z,13Z)) [plastoglobuli]
   Genes: ATJea_1G51100 or ATJea_3G35840

103. phytyl ester synthase, EC 2.3.1.-
   [FA0705] CoA 16:3(7Z,10Z,13Z) [(7Z,10Z,13Z)-Hexadecatrienoyl-CoA] [chloroplastMembrane] + [GL0201] DG(18:1(9Z)/16:1(7Z)), prokaryotic [chloroplastMembrane] => Coenzyme A [chloroplast] + [GL0301] TG(18:1(9Z)/16:1(7Z)/16:3(7Z,10Z,13Z)) [plastoglobuli]
   Genes: ATJea_1G51100 or ATJea_3G35840

104. phytyl ester synthase, EC 2.3.1.-
   [FA0705] CoA 16:3(7Z,10Z,13Z) [(7Z,10Z,13Z)-Hexadecatrienoyl-CoA] [chloroplastMembrane] + [GL0201] DG(16:0/18:3(9Z,12Z,15Z)), eukaryotic [chloroplastMembrane] => Coenzyme A [chloroplast] + [GL0301] TG(16:0_16:3(7Z,10Z,13Z)_18:3(9Z,12Z,15Z)) [plastoglobuli]
   Genes: ATJea_1G51100 or ATJea_3G35840

105. phytyl ester synthase, EC 2.3.1.-
   [FA0705] CoA 16:3(7Z,10Z,13Z) [(7Z,10Z,13Z)-Hexadecatrienoyl-CoA] [chloroplastMembrane] + [GL0201] DG(18:1(9Z)/16:2(7Z,10Z)), prokaryotic [chloroplastMembrane] => Coenzyme A [chloroplast] + [GL0301] TG(16:2(7Z,10Z)_16:3(7Z,10Z,13Z)_18:1(9Z)) [plastoglobuli]
   Genes: ATJea_1G51100 or ATJea_3G35840

106. phytyl ester synthase, EC 2.3.1.-
   [FA0705] CoA 16:3(7Z,10Z,13Z) [(7Z,10Z,13Z)-Hexadecatrienoyl-CoA] [chloroplastMembrane] + [GL0201] DG(18:2(9Z,12Z)/16:1(7Z)), prokaryotic [chloroplastMembrane] => Coenzyme A [chloroplast] + [GL0301] TG(16:1(7Z)_16:3(7Z,10Z,13Z)_18:2(9Z,12Z)) [plastoglobuli]
   Genes: ATJea_1G51100 or ATJea_3G35840

107. phytyl ester synthase, EC 2.3.1.-
   [FA0705] CoA 16:3(7Z,10Z,13Z) [(7Z,10Z,13Z)-Hexadecatrienoyl-CoA] [chloroplastMembrane] + [GL0201] DG(18:2(9Z,12Z)/16:2(7Z,10Z)), prokaryotic [chloroplastMembrane] => Coenzyme A [chloroplast] + [GL0301] TG(16:2(7Z,10Z)_16:3(7Z,10Z,13Z)_18:2(9Z,12Z)) [plastoglobuli]
   Genes: ATJea_1G51100 or ATJea_3G35840

108. phytyl ester synthase, EC 2.3.1.-
   [FA0706] 16:0-acp [Hexadecanoyl-[acyl-carrier-protein]] [chloroplast] + [GL0201] DG(18:1(9Z)/16:0), prokaryotic [chloroplastMembrane] => holo-[acyl-carrier-protein] [chloroplast] + [GL0301] TG(16:0_16:0_18:1(9Z)) [plastoglobuli]
   Genes: ATJea_1G51100 or ATJea_3G35840

109. phytyl ester synthase, EC 2.3.1.-
   [FA0705] CoA 16:3(7Z,10Z,13Z) [(7Z,10Z,13Z)-Hexadecatrienoyl-CoA] [chloroplastMembrane] + [GL0201] DG(18:2(9Z,12Z)/16:3(7Z,10Z,13Z)), prokaryotic [chloroplastMembrane] => Coenzyme A [chloroplast] + [GL0301] TG(18:2(9Z,12Z)/16:3(7Z,10Z,13Z)/16:3(7Z,10Z,13Z)) [plastoglobuli]
   Genes: ATJea_1G51100 or ATJea_3G35840

110. phytyl ester synthase, EC 2.3.1.-
   [FA0705] CoA 16:3(7Z,10Z,13Z) [(7Z,10Z,13Z)-Hexadecatrienoyl-CoA] [chloroplastMembrane] + [GL0201] DG(18:3(9Z,12Z,15Z)/16:2(7Z,10Z)), prokaryotic [chloroplastMembrane] => Coenzyme A [chloroplast] + [GL0301] TG(16:2(7Z,10Z)_16:3(7Z,10Z,13Z)_18:3(9Z,12Z,15Z)) [plastoglobuli]
   Genes: ATJea_1G51100 or ATJea_3G35840

111. phytyl ester synthase, EC 2.3.1.-
   [FA0705] CoA 16:3(7Z,10Z,13Z) [(7Z,10Z,13Z)-Hexadecatrienoyl-CoA] [chloroplastMembrane] + [GL0201] DG(18:3(9Z,12Z,15Z)/16:3(7Z,10Z,13Z)), prokaryotic [chloroplastMembrane] => Coenzyme A [chloroplast] + [GL0301] TG(18:3(9Z,12Z,15Z)/16:3(7Z,10Z,13Z)/16:3(7Z,10Z,13Z)) [plastoglobuli]
   Genes: ATJea_1G51100 or ATJea_3G35840

112. phytyl ester synthase, EC 2.3.1.-
   [FA0705] CoA 16:3(7Z,10Z,13Z) [(7Z,10Z,13Z)-Hexadecatrienoyl-CoA] [chloroplastMembrane] + [GL0201] DG(18:1(9Z)_18:2(9Z,12Z)) [chloroplastMembrane] => Coenzyme A [chloroplast] + [GL0301] TG(16:3(7Z,10Z,13Z)_18:1(9Z)_18:2(9Z,12Z)) [plastoglobuli]
   Genes: ATJea_1G51100 or ATJea_3G35840

113. phytyl ester synthase, EC 2.3.1.-
   [FA0705] CoA 16:3(7Z,10Z,13Z) [(7Z,10Z,13Z)-Hexadecatrienoyl-CoA] [chloroplastMembrane] + [GL0201] DG(18:2(9Z,12Z)/18:2(9Z,12Z)) [chloroplastMembrane] => Coenzyme A [chloroplast] + [GL0301] TG(16:3(7Z,10Z,13Z)_18:2(9Z,12Z)_18:2(9Z,12Z)) [plastoglobuli]
   Genes: ATJea_1G51100 or ATJea_3G35840

114. phytyl ester synthase, EC 2.3.1.-
   [FA0706] 18:0-acp [Stearoyl-(acyl-carrier-protein)] [chloroplast] + [GL0201] DG(16:0/16:0) [chloroplastMembrane] => holo-[acyl-carrier-protein] [chloroplast] + [GL0301] TG(16:0/16:0/18:0) [plastoglobuli]
   Genes: ATJea_1G51100 or ATJea_3G35840

115. phytyl ester synthase, EC 2.3.1.-
   [FA0706] 18:0-acp [Stearoyl-(acyl-carrier-protein)] [chloroplast] + [GL0201] DG(16:1(7Z)_16:0) [chloroplastMembrane] => holo-[acyl-carrier-protein] [chloroplast] + [GL0301] TG(16:1(7Z)/16:0/18:0) [plastoglobuli]
   Genes: ATJea_1G51100 or ATJea_3G35840

116. phytyl ester synthase, EC 2.3.1.-
   [FA0706] 18:0-acp [Stearoyl-(acyl-carrier-protein)] [chloroplast] + [GL0201] DG(16:1(7Z)/16:1(7Z)) [chloroplastMembrane] => holo-[acyl-carrier-protein] [chloroplast] + [GL0301] TG(16:1(7Z)/16:1(7Z)/18:0) [plastoglobuli]
   Genes: ATJea_1G51100 or ATJea_3G35840

117. phytyl ester synthase, EC 2.3.1.-
   [FA0706] 16:0-acp [Hexadecanoyl-[acyl-carrier-protein]] [chloroplast] + [GL0201] DG(18:1(9Z)/16:1(7Z)), prokaryotic [chloroplastMembrane] => holo-[acyl-carrier-protein] [chloroplast] + [GL0301] TG(16:0_16:1(7Z)_18:1(9Z)) [plastoglobuli]
   Genes: ATJea_1G51100 or ATJea_3G35840

118. phytyl ester synthase, EC 2.3.1.-
   [FA0706] 18:0-acp [Stearoyl-(acyl-carrier-protein)] [chloroplast] + [GL0201] DG(16:1(7Z)_16:2(7Z,10Z)) [chloroplastMembrane] => holo-[acyl-carrier-protein] [chloroplast] + [GL0301] TG(16:1(7Z)/16:2(7Z,10Z)/18:0) [plastoglobuli]
   Genes: ATJea_1G51100 or ATJea_3G35840

119. phytyl ester synthase, EC 2.3.1.-
   [FA0706] 18:0-acp [Stearoyl-(acyl-carrier-protein)] [chloroplast] + [GL0201] DG(16:2(7Z,10Z)/16:2(7Z,10Z)) [chloroplastMembrane] => holo-[acyl-carrier-protein] [chloroplast] + [GL0301] TG(16:2(7Z,10Z)/16:2(7Z,10Z)/18:0) [plastoglobuli]
   Genes: ATJea_1G51100 or ATJea_3G35840

120. phytyl ester synthase, EC 2.3.1.-
   [FA0706] 18:0-acp [Stearoyl-(acyl-carrier-protein)] [chloroplast] + [GL0201] DG(16:2(7Z,10Z)/16:3(7Z,10Z,13Z)) [chloroplastMembrane] => holo-[acyl-carrier-protein] [chloroplast] + [GL0301] TG(16:2(7Z,10Z)/16:3(7Z,10Z,13Z)/18:0) [plastoglobuli]
   Genes: ATJea_1G51100 or ATJea_3G35840

121. phytyl ester synthase, EC 2.3.1.-
   [FA0706] 18:0-acp [Stearoyl-(acyl-carrier-protein)] [chloroplast] + [GL0201] DG(18:1(9Z)/16:0), prokaryotic [chloroplastMembrane] => holo-[acyl-carrier-protein] [chloroplast] + [GL0301] TG(18:1(9Z)/16:0/18:0) [plastoglobuli]
   Genes: ATJea_1G51100 or ATJea_3G35840

122. phytyl ester synthase, EC 2.3.1.-
   [FA0706] 18:0-acp [Stearoyl-(acyl-carrier-protein)] [chloroplast] + [GL0201] DG(18:1(9Z)/16:1(7Z)), prokaryotic [chloroplastMembrane] => holo-[acyl-carrier-protein] [chloroplast] + [GL0301] TG(18:1(9Z)/16:1(7Z)/18:0) [plastoglobuli]
   Genes: ATJea_1G51100 or ATJea_3G35840

123. phytyl ester synthase, EC 2.3.1.-
   [FA0706] 18:0-acp [Stearoyl-(acyl-carrier-protein)] [chloroplast] + [GL0201] DG(16:0/18:3(9Z,12Z,15Z)), eukaryotic [chloroplastMembrane] => holo-[acyl-carrier-protein] [chloroplast] + [GL0301] TG(16:0/18:3(9Z,12Z,15Z)/18:0) [plastoglobuli]
   Genes: ATJea_1G51100 or ATJea_3G35840

124. phytyl ester synthase, EC 2.3.1.-
   [FA0706] 18:0-acp [Stearoyl-(acyl-carrier-protein)] [chloroplast] + [GL0201] DG(18:1(9Z)/16:2(7Z,10Z)), prokaryotic [chloroplastMembrane] => holo-[acyl-carrier-protein] [chloroplast] + [GL0301] TG(18:1(9Z)/16:2(7Z,10Z)/18:0) [plastoglobuli]
   Genes: ATJea_1G51100 or ATJea_3G35840

125. phytyl ester synthase, EC 2.3.1.-
   [FA0706] 18:0-acp [Stearoyl-(acyl-carrier-protein)] [chloroplast] + [GL0201] DG(18:2(9Z,12Z)/16:1(7Z)), prokaryotic [chloroplastMembrane] => holo-[acyl-carrier-protein] [chloroplast] + [GL0301] TG(18:2(9Z,12Z)/16:1(7Z)/18:0) [plastoglobuli]
   Genes: ATJea_1G51100 or ATJea_3G35840

126. phytyl ester synthase, EC 2.3.1.-
   [FA0706] 18:0-acp [Stearoyl-(acyl-carrier-protein)] [chloroplast] + [GL0201] DG(18:2(9Z,12Z)/16:2(7Z,10Z)), prokaryotic [chloroplastMembrane] => holo-[acyl-carrier-protein] [chloroplast] + [GL0301] TG(18:2(9Z,12Z)/16:2(7Z,10Z)/18:0) [plastoglobuli]
   Genes: ATJea_1G51100 or ATJea_3G35840

127. phytyl ester synthase, EC 2.3.1.-
   [FA0706] 18:0-acp [Stearoyl-(acyl-carrier-protein)] [chloroplast] + [GL0201] DG(18:2(9Z,12Z)/16:3(7Z,10Z,13Z)), prokaryotic [chloroplastMembrane] => holo-[acyl-carrier-protein] [chloroplast] + [GL0301] TG(18:2(9Z,12Z)/16:3(7Z,10Z,13Z)/18:0) [plastoglobuli]
   Genes: ATJea_1G51100 or ATJea_3G35840

128. phytyl ester synthase, EC 2.3.1.-
   [FA0706] 16:0-acp [Hexadecanoyl-[acyl-carrier-protein]] [chloroplast] + [GL0201] DG(16:0/18:3(9Z,12Z,15Z)), eukaryotic [chloroplastMembrane] => holo-[acyl-carrier-protein] [chloroplast] + [GL0301] TG(16:0_16:0_18:3(9Z,12Z,15Z)) [plastoglobuli]
   Genes: ATJea_1G51100 or ATJea_3G35840

129. phytyl ester synthase, EC 2.3.1.-
   [FA0706] 18:0-acp [Stearoyl-(acyl-carrier-protein)] [chloroplast] + [GL0201] DG(18:3(9Z,12Z,15Z)/16:2(7Z,10Z)), prokaryotic [chloroplastMembrane] => holo-[acyl-carrier-protein] [chloroplast] + [GL0301] TG(18:3(9Z,12Z,15Z)/16:2(7Z,10Z)/18:0) [plastoglobuli]
   Genes: ATJea_1G51100 or ATJea_3G35840

130. phytyl ester synthase, EC 2.3.1.-
   [FA0706] 18:0-acp [Stearoyl-(acyl-carrier-protein)] [chloroplast] + [GL0201] DG(18:3(9Z,12Z,15Z)/16:3(7Z,10Z,13Z)), prokaryotic [chloroplastMembrane] => holo-[acyl-carrier-protein] [chloroplast] + [GL0301] TG(18:3(9Z,12Z,15Z)/16:3(7Z,10Z,13Z)/18:0) [plastoglobuli]
   Genes: ATJea_1G51100 or ATJea_3G35840

131. phytyl ester synthase, EC 2.3.1.-
   [FA0706] 18:0-acp [Stearoyl-(acyl-carrier-protein)] [chloroplast] + [GL0201] DG(18:1(9Z)_18:2(9Z,12Z)) [chloroplastMembrane] => holo-[acyl-carrier-protein] [chloroplast] + [GL0301] TG(18:1(9Z)/18:2(9Z,12Z)/18:0) [plastoglobuli]
   Genes: ATJea_1G51100 or ATJea_3G35840

132. phytyl ester synthase, EC 2.3.1.-
   [FA0706] 18:0-acp [Stearoyl-(acyl-carrier-protein)] [chloroplast] + [GL0201] DG(18:2(9Z,12Z)/18:2(9Z,12Z)) [chloroplastMembrane] => holo-[acyl-carrier-protein] [chloroplast] + [GL0301] TG(18:2(9Z,12Z)/18:2(9Z,12Z)/18:0) [plastoglobuli]
   Genes: ATJea_1G51100 or ATJea_3G35840

133. phytyl ester synthase, EC 2.3.1.-
   [FA0706] 18:1(9Z)-acp [Oleoyl-(acyl-carrier-protein)] [chloroplast] + [GL0201] DG(16:0/16:0) [chloroplastMembrane] => holo-[acyl-carrier-protein] [chloroplast] + [GL0301] TG(16:0_16:0_18:1(9Z)) [plastoglobuli]
   Genes: ATJea_1G51100 or ATJea_3G35840

134. phytyl ester synthase, EC 2.3.1.-
   [FA0706] 18:1(9Z)-acp [Oleoyl-(acyl-carrier-protein)] [chloroplast] + [GL0201] DG(16:1(7Z)_16:0) [chloroplastMembrane] => holo-[acyl-carrier-protein] [chloroplast] + [GL0301] TG(16:0_16:1(7Z)_18:1(9Z)) [plastoglobuli]
   Genes: ATJea_1G51100 or ATJea_3G35840

135. phytyl ester synthase, EC 2.3.1.-
   [FA0706] 18:1(9Z)-acp [Oleoyl-(acyl-carrier-protein)] [chloroplast] + [GL0201] DG(16:1(7Z)/16:1(7Z)) [chloroplastMembrane] => holo-[acyl-carrier-protein] [chloroplast] + [GL0301] TG(16:1(7Z)_16:1(7Z)_18:1(9Z)) [plastoglobuli]
   Genes: ATJea_1G51100 or ATJea_3G35840

136. phytyl ester synthase, EC 2.3.1.-
   [FA0706] 18:1(9Z)-acp [Oleoyl-(acyl-carrier-protein)] [chloroplast] + [GL0201] DG(16:1(7Z)_16:2(7Z,10Z)) [chloroplastMembrane] => holo-[acyl-carrier-protein] [chloroplast] + [GL0301] TG(16:1(7Z)_16:2(7Z,10Z)_18:1(9Z)) [plastoglobuli]
   Genes: ATJea_1G51100 or ATJea_3G35840

137. galactolipid galactosyltransferase, EC 2.4.1.184
   [GL0501] MGDG(16:2(7Z,10Z)/16:2(7Z,10Z)) + [GL0501] MGDG(18:2(9Z,12Z)_18:3(9Z,12Z,15Z)) => [GL0201] DG(18:2(9Z,12Z)_18:3(9Z,12Z,15Z)) + [GL0501] DGDG(16:2(7Z,10Z)/16:2(7Z,10Z))  (chloroplastMembrane)
   KEGG R04472; MetaNetX MNXR148753

138. phytyl ester synthase, EC 2.3.1.-
   [FA0706] 18:1(9Z)-acp [Oleoyl-(acyl-carrier-protein)] [chloroplast] + [GL0201] DG(18:2(9Z,12Z)_18:3(9Z,12Z,15Z)) [chloroplastMembrane] => holo-[acyl-carrier-protein] [chloroplast] + [GL0301] TG(18:1(9Z)_18:2(9Z,12Z)_18:3(9Z,12Z,15Z)) [plastoglobuli]
   Genes: ATJea_1G51100 or ATJea_3G35840

139. phytyl ester synthase, EC 2.3.1.-
   [FA0705] CoA 18:2(9Z,12Z) [Linoleoyl-CoA] [chloroplastMembrane] + [GL0201] DG(18:2(9Z,12Z)_18:3(9Z,12Z,15Z)) [chloroplastMembrane] => Coenzyme A [chloroplast] + [GL0301] TG(18:2(9Z,12Z)_18:2(9Z,12Z)_18:3(9Z,12Z,15Z)) [plastoglobuli]
   Genes: ATJea_1G51100 or ATJea_3G35840

140. phytyl ester synthase, EC 2.3.1.-
   [FA0705] CoA 18:3(9Z,12Z,15Z) [Linolenoyl-CoA] [chloroplastMembrane] + [GL0201] DG(18:2(9Z,12Z)_18:3(9Z,12Z,15Z)) [chloroplastMembrane] => Coenzyme A [chloroplast] + [GL0301] TG(18:2(9Z,12Z)_18:3(9Z,12Z,15Z)_18:3(9Z,12Z,15Z)) [plastoglobuli]
   Genes: ATJea_1G51100 or ATJea_3G35840

141. phytyl ester synthase, EC 2.3.1.-
   [FA0706] 16:0-acp [Hexadecanoyl-[acyl-carrier-protein]] [chloroplast] + [GL0201] DG(18:2(9Z,12Z)_18:3(9Z,12Z,15Z)) [chloroplastMembrane] => holo-[acyl-carrier-protein] [chloroplast] + [GL0301] TG(16:0_18:2(9Z,12Z)_18:3(9Z,12Z,15Z)) [plastoglobuli]
   Genes: ATJea_1G51100 or ATJea_3G35840

142. phytyl ester synthase, EC 2.3.1.-
   [FA0705] CoA 16:1(7Z) [cis-hexadec-7-enoyl-CoA] [chloroplastMembrane] + [GL0201] DG(18:2(9Z,12Z)_18:3(9Z,12Z,15Z)) [chloroplastMembrane] => Coenzyme A [chloroplast] + [GL0301] TG(16:1(7Z)_18:2(9Z,12Z)_18:3(9Z,12Z,15Z)) [plastoglobuli]
   Genes: ATJea_1G51100 or ATJea_3G35840

143. phytyl ester synthase, EC 2.3.1.-
   [FA0705] CoA 16:2(7Z,10Z) [(7Z,10Z)-Hexadecadienoyl-CoA] [chloroplastMembrane] + [GL0201] DG(18:2(9Z,12Z)_18:3(9Z,12Z,15Z)) [chloroplastMembrane] => Coenzyme A [chloroplast] + [GL0301] TG(16:2(7Z,10Z)_18:2(9Z,12Z)_18:3(9Z,12Z,15Z)) [plastoglobuli]
   Genes: ATJea_1G51100 or ATJea_3G35840

144. phytyl ester synthase, EC 2.3.1.-
   [FA0705] CoA 16:3(7Z,10Z,13Z) [(7Z,10Z,13Z)-Hexadecatrienoyl-CoA] [chloroplastMembrane] + [GL0201] DG(18:2(9Z,12Z)_18:3(9Z,12Z,15Z)) [chloroplastMembrane] => Coenzyme A [chloroplast] + [GL0301] TG(16:3(7Z,10Z,13Z)_18:2(9Z,12Z)_18:3(9Z,12Z,15Z)) [plastoglobuli]
   Genes: ATJea_1G51100 or ATJea_3G35840

145. phytyl ester synthase, EC 2.3.1.-
   [FA0706] 18:0-acp [Stearoyl-(acyl-carrier-protein)] [chloroplast] + [GL0201] DG(18:2(9Z,12Z)_18:3(9Z,12Z,15Z)) [chloroplastMembrane] => holo-[acyl-carrier-protein] [chloroplast] + [GL0301] TG(18:2(9Z,12Z)/18:3(9Z,12Z,15Z)/18:0) [plastoglobuli]
   Genes: ATJea_1G51100 or ATJea_3G35840

146. galactolipid galactosyltransferase, EC 2.4.1.184
   [GL0501] MGDG(18:3(9Z,12Z,15Z)/18:3(9Z,12Z,15Z)) + [GL0501] MGDG(16:0/18:2(9Z,12Z)), eukaryotic => [GL0201] DG(18:3(9Z,12Z,15Z)/18:3(9Z,12Z,15Z)) + [GL0501] DGDG(16:0/18:2(9Z,12Z)), eukaryotic  (chloroplastMembrane)
   KEGG R04472; MetaNetX MNXR148753

147. phytyl ester synthase, EC 2.3.1.-
   [FA0706] 18:1(9Z)-acp [Oleoyl-(acyl-carrier-protein)] [chloroplast] + [GL0201] DG(18:3(9Z,12Z,15Z)/18:3(9Z,12Z,15Z)) [chloroplastMembrane] => holo-[acyl-carrier-protein] [chloroplast] + [GL0301] TG(18:3(9Z,12Z,15Z)/18:3(9Z,12Z,15Z)/18:1(9Z)) [plastoglobuli]
   Genes: ATJea_1G51100 or ATJea_3G35840

148. phytyl ester synthase, EC 2.3.1.-
   [FA0705] CoA 18:2(9Z,12Z) [Linoleoyl-CoA] [chloroplastMembrane] + [GL0201] DG(18:3(9Z,12Z,15Z)/18:3(9Z,12Z,15Z)) [chloroplastMembrane] => Coenzyme A [chloroplast] + [GL0301] TG(18:2(9Z,12Z)_18:3(9Z,12Z,15Z)_18:3(9Z,12Z,15Z)) [plastoglobuli]
   Genes: ATJea_1G51100 or ATJea_3G35840

149. phytyl ester synthase, EC 2.3.1.-
   [FA0705] CoA 18:3(9Z,12Z,15Z) [Linolenoyl-CoA] [chloroplastMembrane] + [GL0201] DG(18:3(9Z,12Z,15Z)/18:3(9Z,12Z,15Z)) [chloroplastMembrane] => Coenzyme A [chloroplast] + [GL0301] TG(18:3(9Z,12Z,15Z)/18:3(9Z,12Z,15Z)/18:3(9Z,12Z,15Z)) [plastoglobuli]
   Genes: ATJea_1G51100 or ATJea_3G35840

150. phytyl ester synthase, EC 2.3.1.-
   [FA0706] 16:0-acp [Hexadecanoyl-[acyl-carrier-protein]] [chloroplast] + [GL0201] DG(18:3(9Z,12Z,15Z)/18:3(9Z,12Z,15Z)) [chloroplastMembrane] => holo-[acyl-carrier-protein] [chloroplast] + [GL0301] TG(16:0_18:3(9Z,12Z,15Z)_18:3(9Z,12Z,15Z)) [plastoglobuli]
   Genes: ATJea_1G51100 or ATJea_3G35840

151. phytyl ester synthase, EC 2.3.1.-
   [FA0705] CoA 16:1(7Z) [cis-hexadec-7-enoyl-CoA] [chloroplastMembrane] + [GL0201] DG(18:3(9Z,12Z,15Z)/18:3(9Z,12Z,15Z)) [chloroplastMembrane] => Coenzyme A [chloroplast] + [GL0301] TG(18:3(9Z,12Z,15Z)/18:3(9Z,12Z,15Z)/16:1(7Z)) [plastoglobuli]
   Genes: ATJea_1G51100 or ATJea_3G35840

152. phytyl ester synthase, EC 2.3.1.-
   [FA0705] CoA 16:2(7Z,10Z) [(7Z,10Z)-Hexadecadienoyl-CoA] [chloroplastMembrane] + [GL0201] DG(18:3(9Z,12Z,15Z)/18:3(9Z,12Z,15Z)) [chloroplastMembrane] => Coenzyme A [chloroplast] + [GL0301] TG(16:2(7Z,10Z)_18:3(9Z,12Z,15Z)_18:3(9Z,12Z,15Z)) [plastoglobuli]
   Genes: ATJea_1G51100 or ATJea_3G35840

153. phytyl ester synthase, EC 2.3.1.-
   [FA0705] CoA 16:3(7Z,10Z,13Z) [(7Z,10Z,13Z)-Hexadecatrienoyl-CoA] [chloroplastMembrane] + [GL0201] DG(18:3(9Z,12Z,15Z)/18:3(9Z,12Z,15Z)) [chloroplastMembrane] => Coenzyme A [chloroplast] + [GL0301] TG(16:3(7Z,10Z,13Z)_18:3(9Z,12Z,15Z)_18:3(9Z,12Z,15Z)) [plastoglobuli]
   Genes: ATJea_1G51100 or ATJea_3G35840

154. phytyl ester synthase, EC 2.3.1.-
   [FA0706] 18:0-acp [Stearoyl-(acyl-carrier-protein)] [chloroplast] + [GL0201] DG(18:3(9Z,12Z,15Z)/18:3(9Z,12Z,15Z)) [chloroplastMembrane] => holo-[acyl-carrier-protein] [chloroplast] + [GL0301] TG(18:3(9Z,12Z,15Z)/18:3(9Z,12Z,15Z)/18:0) [plastoglobuli]
   Genes: ATJea_1G51100 or ATJea_3G35840